Cardiolipin Biosynthesis CL(8:0/13:0/18:0/20:0) (SMP0305533)

Organism: Mus musculus
Category: Metabolite Pathway / Metabolic

Reactions among these elements
1. Dihydroxyacetone phosphate + NADH => Glycerol 3-phosphate + NAD; enzyme: Glycerol-3-phosphate dehydrogenase [NAD(+)], cytoplasmic (Gpd1)
2. Octanoyl-CoA + Glycerol 3-phosphate => Coenzyme A + LysoPA(8:0/0:0); enzyme: Glycerol-3-phosphate acyltransferase (Gpam)
3. LysoPA(8:0/0:0) + Tridecanoyl-CoA => Coenzyme A + PA(8:0/13:0); enzyme: 1-Acyl-sn-glycerol-3-phosphate acyltransferase epsilon

Proteins
Glycerol-3-phosphate dehydrogenase [NAD(+)], cytoplasmic (Gpd1, P13707); Glycerol-3-phosphate dehydrogenase [NAD(+)], cytoplasmic (Gpd1, Q5DTS5); 1-Acyl-sn-glycerol-3-phosphate acyltransferase epsilon (Agpat5, Q9D1E8); 1-acyl-sn-glycerol-3-phosphate acyltransferase epsilon (Agpat5, Q8CGN6); Phosphatidate cytidylyltransferase 2 (Cds2, Q99L43); Phosphatidate cytidylyltransferase 2 (Cds2, Q6NSU1); CDP-diacylglycerol--glycerol-3-phosphate 3-phosphatidyltransferase, mitochondrial (Pgs1, Q8BHF7); CDP-diacylglycerol--glycerol-3-phosphate 3-phosphatidyltransferase, mitochondrial (Pgs1, Q8R4R7); Phosphatidylglycerophosphatase and protein-tyrosine phosphatase 1 (Ptpmt1, Q66GT5); Phosphatidylglycerophosphatase and protein-tyrosine phosphatase 1 (Ptpmt1, Q9D622); Glycerol-3-phosphate acyltransferase; Cardiolipin synthase

Genes in the diagram
Gpam, Crls1

Metabolites
CDP-DG(18:0/20:0); Coenzyme A; Cytidine monophosphate; Cytidine triphosphate; Dihydroxyacetone phosphate; Glycerol 3-phosphate; Hydrogen Ion; LysoPA(8:0/0:0); NAD; NADH; Octanoyl-CoA; PA(8:0/13:0); PG(16:0/16:0); Phosphate; Pyrophosphate; Tridecanoyl-CoA; Water

Description
Cardiolipin (CL) is an important component of the inner mitochondrial membrane where it constitutes about 20% of the total lipid composition. It is essential for the optimal function of numerous enzymes that are involved in mitochondrial energy metabolism (Wikipedia). Cardiolipin biosynthesis occurs mainly in the mitochondria, but there also exists an alternative synthesis route for CDP-diacylglycerol that takes place in the endoplasmic reticulum. This second route may supplement this pathway. All membrane-localized enzymes are coloured dark green in the image. First, dihydroxyacetone phosphate (or glycerone phosphate) from glycolysis is used by the cytosolic enzyme glycerol-3-phosphate dehydrogenase [NAD(+)] to synthesize sn-glycerol 3-phosphate. Second, the mitochondrial outer membrane enzyme glycerol-3-phosphate acyltransferase esterifies an acyl-group to the sn-1 position of sn-glycerol 3-phosphate to form 1-acyl-sn-glycerol 3-phosphate (lysophosphatidic acid or LPA). Third, the enzyme 1-acyl-sn-glycerol-3-phosphate acyltransferase converts LPA into phosphatidic acid (PA or 1,2-diacyl-sn-glycerol 3-phosphate) by esterifying an acyl-group to the sn-2 position of the glycerol backbone. PA is then transferred to the inner mitochondrial membrane to continue cardiolipin synthesis. Fourth, magnesium-dependent phosphatidate cytidylyltransferase catalyzes the conversion of PA into CDP-diacylglycerol. Fifth, CDP-diacylglycerol--glycerol-3-phosphate 3-phosphatidyltransferase synthesizes phosphatidylglycerophosphate (PGP). Sixth, phosphatidylglycerophosphatase and protein-tyrosine phosphatase dephosphorylates PGP to form phosphatidylglycerol (PG). Last, cardiolipin synthase catalyzes the synthesis of cardiolipin by transferring a phosphatidyl group from a second CDP-diacylglycerol to PG. It requires a divalent metal cation cofactor.

References
PMID 3027100, PMID 3755721, PMID 3015943, PMID 1721057, PMID 16682971, PMID 16141072